A KEGG organism pathway
Organism: Listeria monocytogenes SLCC2755 (serotype 1/2b) (Prokaryotes > Bacteria > Bacilli > Listeria)
Projected from a reference pathway through KEGG orthologs, so not all of it need apply to this organism.

[Reaction sequence 1]
1. D-Fructose 6-phosphate => D-Glucosamine 6-phosphate. L-Glutamine + D-Fructose 6-phosphate <=> L-Glutamate + D-Glucosamine 6-phosphate (R00768, EC 2.6.1.16). Catalysed by glutamine---fructose-6-phosphate transaminase (isomerizing): glmS (LMOSLCC2755_0739).
2. D-Glucosamine 6-phosphate => alpha-D-Glucosamine 1-phosphate. alpha-D-Glucosamine 1-phosphate <=> D-Glucosamine 6-phosphate (R02060, EC 5.4.2.10). Catalysed by phosphoglucosamine mutase: glmM (LMOSLCC2755_2182).
3. alpha-D-Glucosamine 1-phosphate => N-Acetyl-alpha-D-glucosamine 1-phosphate. Acetyl-CoA + alpha-D-Glucosamine 1-phosphate <=> CoA + N-Acetyl-alpha-D-glucosamine 1-phosphate (R05332, EC 2.3.1.157). Catalysed by bifunctional UDP-N-acetylglucosamine pyrophosphorylase / glucosamine-1-phosphate N-acetyltransferase: gcaD (LMOSLCC2755_0197).
4. N-Acetyl-alpha-D-glucosamine 1-phosphate => UDP-N-acetyl-alpha-D-glucosamine. UTP + N-Acetyl-alpha-D-glucosamine 1-phosphate <=> Diphosphate + UDP-N-acetyl-alpha-D-glucosamine (R00416, EC 2.7.7.23). Catalysed by bifunctional UDP-N-acetylglucosamine pyrophosphorylase / glucosamine-1-phosphate N-acetyltransferase: gcaD.
5. UDP-N-acetyl-alpha-D-glucosamine => UDP-N-acetyl-3-(1-carboxyvinyl)-D-glucosamine. Phosphoenolpyruvate + UDP-N-acetyl-alpha-D-glucosamine <=> UDP-N-acetyl-3-(1-carboxyvinyl)-D-glucosamine + Orthophosphate (R00660, EC 2.5.1.7). Catalysed by UDP-N-acetylglucosamine 1-carboxyvinyltransferase: murA-1 (LMOSLCC2755_2532), murA-2 (LMOSLCC2755_2558).
6. UDP-N-acetyl-3-(1-carboxyvinyl)-D-glucosamine => UDP-N-acetylmuramate. UDP-N-acetylmuramate + NAD+ <=> UDP-N-acetyl-3-(1-carboxyvinyl)-D-glucosamine + NADH + H+ (R03191, EC 1.3.1.98). Catalysed by UDP-N-acetylmuramate dehydrogenase: murB (LMOSLCC2755_1425). Alternatively: UDP-N-acetylmuramate + NADP+ <=> UDP-N-acetyl-3-(1-carboxyvinyl)-D-glucosamine + NADPH + H+ (R03192, EC 1.3.1.98). Catalysed by UDP-N-acetylmuramate dehydrogenase: murB.

[Reaction sequence 2]
1. D-Glucose 1-phosphate => dTDP-glucose. dTTP + D-Glucose 1-phosphate <=> Diphosphate + dTDP-glucose (R02328, EC 2.7.7.24). Catalysed by glucose-1-phosphate thymidylyltransferase: rfbA (LMOSLCC2755_1079).
2. dTDP-glucose => dTDP-4-oxo-6-deoxy-D-glucose. dTDP-glucose <=> dTDP-4-oxo-6-deoxy-D-glucose + H2O (R06513, EC 4.2.1.46). Catalysed by dTDP-glucose 4,6-dehydratase: rfbB (LMOSLCC2755_1081).
3. dTDP-4-oxo-6-deoxy-D-glucose <=> dTDP-4-dehydro-beta-L-rhamnose (R06514, EC 5.1.3.13). Catalysed by dTDP-4-dehydrorhamnose 3,5-epimerase: rfbC (LMOSLCC2755_1080).
4. dTDP-4-dehydro-beta-L-rhamnose => dTDP-L-rhamnose. dTDP-L-rhamnose + NADP+ <=> dTDP-4-dehydro-beta-L-rhamnose + NADPH + H+ (R02777, EC 1.1.1.133). Catalysed by dTDP-4-dehydrorhamnose reductase: rfbD (LMOSLCC2755_1082).

[Reaction sequence 3]
1. alpha-D-Glucose => alpha-D-Glucose 6-phosphate. ATP + alpha-D-Glucose <=> ADP + alpha-D-Glucose 6-phosphate (R01786, EC 2.7.1.2). Catalysed by glucokinase: glcK (LMOSLCC2755_1341).
2. alpha-D-Glucose 6-phosphate => D-Glucose 1-phosphate. D-Glucose 1-phosphate <=> alpha-D-Glucose 6-phosphate (R00959, EC 5.4.2.2). Catalysed by phosphoglucomutase: LMOSLCC2755_2480.
3. D-Glucose 1-phosphate => UDP-glucose. UTP + D-Glucose 1-phosphate <=> Diphosphate + UDP-glucose (R00289, EC 2.7.7.9). Catalysed by UTP--glucose-1-phosphate uridylyltransferase: galU (LMOSLCC2755_1076).

[Reaction sequence 4 (genes listed for only part of it)]
1. D-Fructose 6-phosphate <=> D-Mannose 6-phosphate. D-Mannose 6-phosphate <=> D-Fructose 6-phosphate (R00772, EC 5.3.1.8). Catalysed by mannose-6-phosphate isomerase: manA (LMOSLCC2755_2174).
2. D-Mannose 6-phosphate <=> D-Mannose 1-phosphate (R01818, EC 5.4.2.8). Catalysed by phosphomannomutase: LMOSLCC2755_0863.
3. D-Mannose 1-phosphate => GDP-mannose. Reaction R00885. No gene is listed for this step.

[Further reactions]
UDP-N-acetyl-alpha-D-glucosamine <=> UDP-N-acetyl-D-mannosamine (R00420, EC 5.1.3.14). Catalysed by UDP-N-acetylglucosamine 2-epimerase (non-hydrolysing): mnaA (LMOSLCC2755_2543).
UDP-glucose <=> UDP-alpha-D-galactose (R00291, EC 5.1.3.2). Catalysed by UDP-glucose 4-epimerase: galE (LMOSLCC2755_2482).
alpha-D-Glucose 6-phosphate <=> D-Fructose 6-phosphate (R13199, EC 5.3.1.9). Catalysed by glucose-6-phosphate isomerase: pgi (LMOSLCC2755_2372).
D-Fructose => D-Fructose 6-phosphate. ATP + D-Fructose <=> ADP + D-Fructose 6-phosphate (R00760, EC 2.7.1.4). Catalysed by fructokinase: scrK (LMOSLCC2755_0813).

This pathway is Biosynthesis of nucleotide sugars - Listeria monocytogenes SLCC2755 (serotype 1/2b).
KEGG pathway lmw01250
Class: Pathway map

[Modules complete in this genome]
UDP-Glc biosynthesis, Glc => UDP-Glc (M00549)
dTDP-L-Rha biosynthesis, Glc-1P => dTDP-L-Rha (M00793)
UDP-GlcNAc biosynthesis, prokaryotes, Fru-6P => UDP-GlcNAc (M00909)
UDP-MurNAc biosynthesis, Fru-6P => UDP-MurNAc (M00995)
